A KEGG organism pathway
Organism: Streptococcus pneumoniae Taiwan19F-14 (serotype 19F) (Prokaryotes > Bacteria > Bacilli > Streptococcus)
Derived from the reference map by orthology, which does not show that the pathway is active here.

Genes:
* SPT_1625: sialidase B (Neuraminidase B) [K01186; EC 3.2.1.18]
* SPT_1630: neuraminidase [K01186; EC 3.2.1.18]
* SPT_0670: beta-galactosidase [K01190; EC 3.2.1.23]
* SPT_0095: beta-N-acetylhexosaminidase [K12373; EC 3.2.1.52]
* SPT_2154: N-acetyl-beta-D-glucosaminidase [K12373; EC 3.2.1.52]
* SPT_2156: glycosyl hydrolase, family 38 [K01191; EC 3.2.1.24]
* SPT_1238: endo-beta-N-acetylglucosaminidase [K23989; EC 3.2.1.96]
* SPT_2159: putative alpha-L-fucosidase 1 (Alpha-L-fucoside fucohydrolase) [K01206; EC 3.2.1.51]
* SPT_1594: alpha-fucosidase [K15923; EC 3.2.1.51]
* SPT_2173: large secreted protein [K15923; EC 3.2.1.51]

Name of this pathway: Other glycan degradation - Streptococcus pneumoniae Taiwan19F-14 (serotype 19F)
KEGG pathway snt00511
Class: Metabolism > Glycan biosynthesis and metabolism
